One subsystem of Model Exported from COBRA Toolbox (hongzhonglu/yeast_GEM_multi_omics_analysis), a genome-scale metabolic model of Saccharomyces cerevisiae S288C: 15 reactions and 13 genes.

1. aldehyde dehydrogenase (indole-3-acetaldehyde, NAD)
   H2O + indol-3-ylacetaldehyde + NAD → 2 H+ + indole-3-acetate + NADH  (cytoplasm)
   Genes: ALD4

2. aldehyde dehydrogenase (indole-3-acetaldehyde, NADP)
   H2O + indol-3-ylacetaldehyde + NADP(+) → 2 H+ + indole-3-acetate + NADPH  (cytoplasm)
   Genes: ALD5 or ALD4

3. indole-3-pyruvate decarboxylase
   H+ + indole-3-pyruvate → carbon dioxide + indol-3-ylacetaldehyde  (cytoplasm)
   Genes: PDC6 or PDC1 or PDC5

4. aldehyde dehydrogenase (indole-3-acetaldehyde, NADP)
   H2O + indol-3-ylacetaldehyde + NADP(+) → 2 H+ + indole-3-acetate + NADPH  (cytoplasm)
   Genes: ALD6

5. Indole-3-acetaldehyde:NAD+ oxidoreductase
   H2O + indol-3-ylacetaldehyde + NAD → 2 H+ + indole-3-acetate + NADH  (cytoplasm)
   Genes: HFD1
   Note: added after new annotation (PR #142)

6. L-tryptophan:oxygen 2,3-oxidoreductase (decyclizing)
   L-tryptophan + oxygen → N-formyl-L-kynurenine  (cytoplasm)
   Genes: BNA2

7. N-formyl-L-kynurenine amidohydrolase
   H2O + N-formyl-L-kynurenine → formate + H+ + L-kynurenine  (cytoplasm)
   Genes: BNA7

8. kynureninase
   H2O + L-kynurenine → anthranilate + H+ + L-alanine  (cytoplasm)
   Genes: BNA5

9. kynurenine 3-monooxygenase
   H+ + L-kynurenine + NADPH + oxygen → 3-hydroxy-L-kynurenine + H2O + NADP(+)  (cytoplasm)
   Genes: BNA4

10. 3-hydroxy-L-kynurenine hydrolase
   3-hydroxy-L-kynurenine + H2O → 3-hydroxyanthranilate + H+ + L-alanine  (cytoplasm)
   Genes: BNA5
   Note: model.S(601,40) curated (PR #222)

11. 3-hydroxyanthranilate 3,4-dioxygenase
   3-hydroxyanthranilate + oxygen → 2-amino-3-carboxymuconate-6-semialdehyde  (cytoplasm)
   Genes: BNA1
   Note: KEGG ID curated (PR #220) | model.S(601,42) curated (PR #222)

12. spontaneous 2-amino-3-carboxymuconate-6-semialdehyde to quinolinate
   2-amino-3-carboxymuconate-6-semialdehyde → H+ + H2O + quinolinate  (cytoplasm)
   Note: model.S(601,849) curated (PR #222)

13. phytoceramidase
   cerotic acid + phytosphingosine → ceramide-2 (C26) + H2O  (cytoplasm)
   Genes: DIT2
   Note: MetaNetX ID curated (PR #220) | alternative MetaNetX ID MNXR110323 (PR #220) | model.S(611,709) curated (PR #222)

14. spontaneous kynurenic acid to quinaldic acid
   2 H+ + NADPH + kynurenic acid → H2O + NADP(+) + quinaldic acid  (cytoplasm)
   Note: MetaNetX ID curated (PR #220) | KEGG ID curated (PR #220) | model.S(951,848) curated (PR #222) | model.S(955,848) curated (PR #222) | model.S(610,848) curated (PR #222) | model.S(601,848) curated (PR #222)

15. 5-Hydroxyindoleacetaldehyde:NAD+ oxidoreductase
   H2O + NAD + 5-Hydroxyindoleacetaldehyde ⇌ 2 H+ + NADH + 5-Hydroxyindoleacetate  (cytoplasm)
   Genes: HFD1
   Note: added after new annotation (PR #142) | model.S(601,3662) curated (PR #222)

Genes: BNA5, BNA1, ALD4, ALD6, ALD5, PDC6, PDC1, PDC5, BNA4, BNA2, BNA7, DIT2, HFD1

Subsystem: Tryptophan metabolism